A KEGG organism pathway
Organism: Roseibium algicola (Prokaryotes > Bacteria > Alphaproteobacteria > Roseibium) (part 3 of 3)
Projected from a reference pathway through KEGG orthologs, so not all of it need apply to this organism.

## Further reactions
* Phosphatidylethanolamine <=> Phosphatidyl-N-methylethanolamine. S-Adenosyl-L-methionine + Phosphatidylethanolamine <=> S-Adenosyl-L-homocysteine + Phosphatidyl-N-methylethanolamine (R02056, EC 2.1.1.17). Catalysed by phosphatidylethanolamine/phosphatidyl-N-methylethanolamine N-methyltransferase: B0E33_09640.
* Phosphatidyl-N-methylethanolamine <=> Phosphatidyl-N-dimethylethanolamine. S-Adenosyl-L-methionine + Phosphatidyl-N-methylethanolamine <=> S-Adenosyl-L-homocysteine + Phosphatidyl-N-dimethylethanolamine (R03424, EC 2.1.1.71). Catalysed by phosphatidylethanolamine/phosphatidyl-N-methylethanolamine N-methyltransferase: B0E33_09640.
* Phosphatidyl-N-dimethylethanolamine <=> Phosphatidylcholine. S-Adenosyl-L-methionine + Phosphatidyl-N-dimethylethanolamine <=> S-Adenosyl-L-homocysteine + Phosphatidylcholine (R01320, EC 2.1.1.71). Catalysed by phosphatidylethanolamine/phosphatidyl-N-methylethanolamine N-methyltransferase: B0E33_09640.
* ADP <=> ATP. ATP + NDP <=> ADP + Nucleoside triphosphate (R00331, EC 2.7.4.6). Catalysed by nucleoside-diphosphate kinase: B0E33_00555.
* L-Glutamate 5-semialdehyde <=> L-Glutamyl 5-phosphate. L-Glutamate 5-semialdehyde + Orthophosphate + NADP+ <=> L-Glutamyl 5-phosphate + NADPH + H+ (R03313, EC 1.2.1.41). Catalysed by glutamate-5-semialdehyde dehydrogenase: B0E33_04700.
* N-Acetyl-L-glutamate 5-semialdehyde <=> N-Acetyl-L-glutamate 5-phosphate. N-Acetyl-L-glutamate 5-semialdehyde + Orthophosphate + NADP+ <=> N-Acetyl-L-glutamate 5-phosphate + NADPH + H+ (R03443, EC 1.2.1.38). Catalysed by N-acetyl-gamma-glutamyl-phosphate reductase: B0E33_12855.
* L-Ornithine <=> Putrescine. L-Ornithine <=> Putrescine + CO2 (R00670, EC 4.1.1.17). Catalysed by ornithine decarboxylase: B0E33_21030, B0E33_23425.
* L-Ornithine <=> L-Proline. L-Ornithine <=> L-Proline + Ammonia (R00671, EC 4.3.1.12). Catalysed by ornithine cyclodeaminase: B0E33_12165.
* sn-Glycerol 3-phosphate <=> Glycerone phosphate. sn-Glycerol 3-phosphate + NAD+ <=> Glycerone phosphate + NADH + H+ (R00842, EC 1.1.1.94). Catalysed by glycerol-3-phosphate dehydrogenase (NAD(P)+): B0E33_14495.
* sn-Glycerol 3-phosphate <=> Glycerone phosphate. sn-Glycerol 3-phosphate + NADP+ <=> Glycerone phosphate + NADPH + H+ (R00844, EC 1.1.1.94). Catalysed by glycerol-3-phosphate dehydrogenase (NAD(P)+): B0E33_14495.
* sn-Glycerol 3-phosphate <=> Glycerone phosphate. sn-Glycerol 3-phosphate + FAD <=> Glycerone phosphate + FADH2 (R00848, EC 1.1.5.3). Catalysed by glycerol-3-phosphate dehydrogenase: B0E33_15680, B0E33_16625.
* sn-Glycerol 3-phosphate <=> 1-Acyl-sn-glycerol 3-phosphate. Acyl phosphate + sn-Glycerol 3-phosphate <=> 1-Acyl-sn-glycerol 3-phosphate + Orthophosphate (R12241, EC 2.3.1.275). Catalysed by acyl phosphate:glycerol-3-phosphate acyltransferase: B0E33_00215.
* D-Ribulose 5-phosphate <=> D-Xylulose 5-phosphate (R01529, EC 5.1.3.1). Catalysed by ribulose-phosphate 3-epimerase: B0E33_23210.
* 2-Polyprenyl-6-methoxyphenol <=> 2-Polyprenyl-6-methoxy-1,4-benzoquinone. 2-Polyprenyl-6-methoxyphenol + Oxygen <=> 2-Polyprenyl-6-methoxy-1,4-benzoquinone + H2O (R08773, EC 1.14.13.-). Catalysed by 2-octaprenyl-6-methoxyphenol hydroxylase: B0E33_12575, B0E33_26555.
* 2-Polyprenyl-6-methoxy-1,4-benzoquinone <=> 2-Polyprenyl-3-methyl-6-methoxy-1,4-benzoquinone. 2-Polyprenyl-6-methoxy-1,4-benzoquinone + S-Adenosyl-L-methionine <=> 2-Polyprenyl-3-methyl-6-methoxy-1,4-benzoquinone + S-Adenosyl-L-homocysteine (R08774). Catalysed by demethylmenaquinone methyltransferase / 2-methoxy-6-polyprenyl-1,4-benzoquinol methylase: B0E33_09685.
* D-Fructose 1,6-bisphosphate <=> Glycerone phosphate + D-Glyceraldehyde 3-phosphate (R01068, EC 4.1.2.13). Catalysed by fructose-bisphosphate aldolase, class II: B0E33_16315, B0E33_29610.
* D-Glyceraldehyde 3-phosphate <=> Glycerone phosphate (R01015, EC 5.3.1.1). Catalysed by triosephosphate isomerase (TIM): B0E33_26075.
* D-Glyceraldehyde 3-phosphate <=> 3-Phospho-D-glyceroyl phosphate. D-Glyceraldehyde 3-phosphate + Orthophosphate + NAD+ <=> 3-Phospho-D-glyceroyl phosphate + NADH + H+ (R01061, EC 1.2.1.12). Catalysed by glyceraldehyde 3-phosphate dehydrogenase (phosphorylating): B0E33_07010, B0E33_16340, B0E33_19725.
* D-Glyceraldehyde 3-phosphate + D-Fructose 6-phosphate <=> D-Erythrose 4-phosphate + D-Xylulose 5-phosphate. D-Fructose 6-phosphate + D-Glyceraldehyde 3-phosphate <=> D-Erythrose 4-phosphate + D-Xylulose 5-phosphate (R01067, EC 2.2.1.1). Catalysed by transketolase: B0E33_16345, B0E33_29585.
* D-Glyceraldehyde 3-phosphate + Sedoheptulose 7-phosphate <=> D-Xylulose 5-phosphate + D-Ribose 5-phosphate. Sedoheptulose 7-phosphate + D-Glyceraldehyde 3-phosphate <=> D-Ribose 5-phosphate + D-Xylulose 5-phosphate (R01641, EC 2.2.1.1). Catalysed by transketolase: B0E33_16345, B0E33_29585.
* D-Ribose 5-phosphate <=> 5-Phospho-alpha-D-ribose 1-diphosphate. ATP + D-Ribose 5-phosphate <=> AMP + 5-Phospho-alpha-D-ribose 1-diphosphate (R01049, EC 2.7.6.1). Catalysed by ribose-phosphate pyrophosphokinase: B0E33_19455.
* D-Glyceraldehyde 3-phosphate + Sedoheptulose 7-phosphate <=> D-Erythrose 4-phosphate + D-Fructose 6-phosphate. Sedoheptulose 7-phosphate + D-Glyceraldehyde 3-phosphate <=> D-Erythrose 4-phosphate + D-Fructose 6-phosphate (R08575, EC 2.2.1.2). Catalysed by transaldolase: B0E33_08985, B0E33_15235.
* D-Fructose 6-phosphate <=> D-Fructose 1,6-bisphosphate. D-Fructose 1,6-bisphosphate + H2O <=> D-Fructose 6-phosphate + Orthophosphate (R00762, EC 3.1.3.11). Catalysed by fructose-1,6-bisphosphatase I: B0E33_29605; fructose-1,6-bisphosphatase II / sedoheptulose-1,7-bisphosphatase: B0E33_27860.
* 2-Oxoadipate <=> Glutaryl-CoA. 2-Oxoadipate + CoA + NAD+ <=> Glutaryl-CoA + CO2 + NADH + H+ (R01933, EC 1.2.1.-). Catalysed by dihydrolipoyl dehydrogenase: B0E33_09030, B0E33_26200; 2-oxoglutarate dehydrogenase E2 component (dihydrolipoamide succinyltransferase): B0E33_09050.
* Glutaryl-CoA <=> Crotonoyl-CoA. Glutaryl-CoA + Electron-transferring flavoprotein <=> Crotonoyl-CoA + Reduced electron-transferring flavoprotein + CO2 (R02488, EC 1.3.8.6). Catalysed by glutaryl-CoA dehydrogenase: B0E33_10840.
* Indole <=> L-Tryptophan. L-Serine + Indole <=> L-Tryptophan + H2O (R00674, EC 4.2.1.20). Catalysed by tryptophan synthase alpha chain: B0E33_12200; tryptophan synthase beta chain: B0E33_12220.
* L-Arginine <=> Urea + L-Ornithine. L-Arginine + H2O <=> L-Ornithine + Urea (R00551, EC 3.5.3.1). Catalysed by arginase: B0E33_12170.
* Urea-1-carboxylate <=> CO2. Urea-1-carboxylate + H2O <=> 2 CO2 + 2 Ammonia (R00005, EC 3.5.1.54). Catalysed by allophanate hydrolase: B0E33_25625.
* Agmatine <=> Putrescine. Agmatine + H2O <=> Putrescine + Urea (R01157, EC 3.5.3.11). Catalysed by agmatinase: B0E33_11835, B0E33_19330, B0E33_26470, B0E33_27905.
* Propanoyl-CoA <=> (S)-Methylmalonyl-CoA. ATP + Propanoyl-CoA + HCO3- <=> ADP + Orthophosphate + (S)-Methylmalonyl-CoA (R01859, EC 6.4.1.3). Catalysed by propionyl-CoA carboxylase alpha subunit: B0E33_24855; propionyl-CoA carboxylase beta subunit: B0E33_24835.
* Prephenate <=> 3-(4-Hydroxyphenyl)pyruvate. Prephenate + NAD+ <=> 3-(4-Hydroxyphenyl)pyruvate + CO2 + NADH + H+ (R01728, EC 1.3.1.12). Catalysed by cyclohexadieny/prephenate dehydrogenase: B0E33_12970.
* Isocitrate <=> Oxalosuccinate. Isocitrate + NADP+ <=> Oxalosuccinate + NADPH + H+ (R01899, EC 1.1.1.42). Catalysed by isocitrate dehydrogenase: B0E33_22795, B0E33_22870.
* Oxalosuccinate <=> 2-Oxoglutarate. Oxalosuccinate <=> 2-Oxoglutarate + CO2 (R00268, EC 1.1.1.42). Catalysed by isocitrate dehydrogenase: B0E33_22795, B0E33_22870.
* (S)-Malate <=> Fumarate. (S)-Malate <=> Fumarate + H2O (R01082, EC 4.2.1.2). Catalysed by fumarate hydratase, class I: B0E33_28080; fumarate hydratase, class II: B0E33_25770.
* D-Glucose 1-phosphate <=> alpha-D-Glucose 6-phosphate (R00959, EC 5.4.2.2). Catalysed by phosphomannomutase / phosphoglucomutase: B0E33_07880.
* alpha-D-Glucose 6-phosphate <=> beta-D-Glucose 6-phosphate (R02739, EC 5.3.1.9). Catalysed by glucose-6-phosphate isomerase: B0E33_21810.
* beta-D-Glucose 6-phosphate <=> D-Glucono-1,5-lactone 6-phosphate. beta-D-Glucose 6-phosphate + NADP+ <=> D-Glucono-1,5-lactone 6-phosphate + NADPH + H+ (R02736, EC 1.1.1.363, 1.1.1.49). Catalysed by glucose-6-phosphate 1-dehydrogenase: B0E33_21845.
* 6-Phospho-D-gluconate <=> D-Ribulose 5-phosphate. 6-Phospho-D-gluconate + NADP+ <=> D-Ribulose 5-phosphate + CO2 + NADPH + H+ (R01528, EC 1.1.1.44). Catalysed by 6-phosphogluconate dehydrogenase: B0E33_16775.
* 6-Phospho-D-gluconate <=> D-Ribulose 5-phosphate. 6-Phospho-D-gluconate + NAD+ <=> D-Ribulose 5-phosphate + CO2 + NADH + H+ (R10221, EC 1.1.1.343). Catalysed by 6-phosphogluconate dehydrogenase: B0E33_16775.
* beta-D-Glucose 6-phosphate <=> D-Glucono-1,5-lactone 6-phosphate. beta-D-Glucose 6-phosphate + NAD+ <=> D-Glucono-1,5-lactone 6-phosphate + NADH + H+ (R10907, EC 1.1.1.363). Catalysed by glucose-6-phosphate 1-dehydrogenase: B0E33_21845.
* alpha-D-Glucose 6-phosphate <=> beta-D-Fructose 6-phosphate (R02740, EC 5.3.1.9). Catalysed by glucose-6-phosphate isomerase: B0E33_21810.
* alpha-D-Glucose 6-phosphate <=> D-Fructose 6-phosphate (R13199, EC 5.3.1.9). Catalysed by glucose-6-phosphate isomerase: B0E33_21810.
* D-Glucose 1-phosphate <=> D-Glucose 6-phosphate (R08639, EC 5.4.2.2). Catalysed by phosphomannomutase / phosphoglucomutase: B0E33_07880.
* D-Glucose 6-phosphate <=> D-Glucose. ATP + D-Glucose <=> ADP + D-Glucose 6-phosphate (R00299, EC 2.7.1.2). Catalysed by glucokinase: B0E33_07985, B0E33_11165.
* D-Glucono-1,5-lactone <=> D-Gluconic acid. D-Glucono-1,5-lactone + H2O <=> D-Gluconic acid (R01519, EC 3.1.1.17). Catalysed by gluconolactonase: B0E33_29140.
* D-Gluconic acid <=> 6-Phospho-D-gluconate. ATP + D-Gluconic acid <=> ADP + 6-Phospho-D-gluconate (R01737, EC 2.7.1.12). Catalysed by gluconokinase: B0E33_03445.
* D-Glucose 6-phosphate <=> D-Fructose 6-phosphate (R00771, EC 5.3.1.9). Catalysed by glucose-6-phosphate isomerase: B0E33_21810.
* 1D-myo-Inositol 3-phosphate <=> myo-Inositol. 1D-myo-Inositol 3-phosphate + H2O <=> myo-Inositol + Orthophosphate (R01187, EC 3.1.3.25). Catalysed by myo-inositol-1(or 4)-monophosphatase: B0E33_00735, B0E33_06465, B0E33_14630, B0E33_16295.
* myo-Inositol <=> 2,4,6/3,5-Pentahydroxycyclohexanone. myo-Inositol + NAD+ <=> 2,4,6/3,5-Pentahydroxycyclohexanone + NADH + H+ (R01183, EC 1.1.1.18). Catalysed by myo-inositol 2-dehydrogenase / D-chiro-inositol 1-dehydrogenase: B0E33_16985.
* L-Homoserine <=> O-Succinyl-L-homoserine. Succinyl-CoA + L-Homoserine <=> CoA + O-Succinyl-L-homoserine (R01777, EC 2.3.1.46). Catalysed by homoserine O-acetyltransferase/O-succinyltransferase: B0E33_12955, B0E33_29855.
* O-Succinyl-L-homoserine <=> Succinate + L-Cystathionine. O-Succinyl-L-homoserine + L-Cysteine <=> L-Cystathionine + Succinate (R03260, EC 2.5.1.48). Catalysed by cystathionine gamma-synthase: B0E33_28205.
* Succinate <=> Succinyl-CoA. ATP + Succinate + CoA <=> ADP + Orthophosphate + Succinyl-CoA (R00405, EC 6.2.1.5). Catalysed by succinyl-CoA synthetase alpha subunit: B0E33_09060; succinyl-CoA synthetase beta subunit: B0E33_09065.
* Succinate <=> Fumarate. Quinone + Succinate <=> Hydroquinone + Fumarate (R02164, EC 1.3.5.1). Catalysed by succinate dehydrogenase flavoprotein subunit: B0E33_09160; succinate dehydrogenase iron-sulfur subunit: B0E33_09150; succinate dehydrogenase cytochrome b subunit: B0E33_09170; succinate dehydrogenase membrane anchor subunit: B0E33_09165.
* L-Threonine <=> Glycine. L-Threonine <=> Glycine + Acetaldehyde (R00751, EC 4.1.2.48). Catalysed by threonine aldolase: B0E33_16050.
* L-Threonine <=> 2-Oxobutanoate. L-Threonine <=> 2-Oxobutanoate + Ammonia (R00996, EC 4.3.1.19). Catalysed by threonine dehydratase: B0E33_01850, B0E33_06835, B0E33_18665, B0E33_21985, B0E33_26785.
* beta-Citronellol <=> (R)-(+)-Citronellal. beta-Citronellol + NAD+ <=> (R)-(+)-Citronellal + NADH + H+ (R10125, EC 1.1.1.-). Catalysed by citronellol/citronellal dehydrogenase: B0E33_05555.
* Fe-coproporphyrin III <=> Coproporphyrin III. Fe-coproporphyrin III + 2 H+ <=> Coproporphyrin III + Fe2+ (R11329, EC 4.99.1.9). Catalysed by protoporphyrin/coproporphyrin ferrochelatase: B0E33_15975.
* Aminofructose 6-phosphate <=> Iminoerythrose 4-phosphate. Aminofructose 6-phosphate + D-Ribose 5-phosphate <=> Iminoerythrose 4-phosphate + Sedoheptulose 7-phosphate (R06590, EC 2.2.1.1). Catalysed by transketolase: B0E33_16345, B0E33_29585.
* AMP <=> ADP. ATP + AMP <=> 2 ADP (R00127, EC 2.7.4.3). Catalysed by adenylate kinase: B0E33_24705.
* IMP <=> 1-(5'-Phosphoribosyl)-5-formamido-4-imidazolecarboxamide. IMP + H2O <=> 1-(5'-Phosphoribosyl)-5-formamido-4-imidazolecarboxamide (R01127, EC 3.5.4.10). Catalysed by phosphoribosylaminoimidazolecarboxamide formyltransferase / IMP cyclohydrolase: B0E33_12830.
* IMP <=> Xanthosine 5'-phosphate. IMP + NAD+ + H2O <=> Xanthosine 5'-phosphate + NADH + H+ (R01130, EC 1.1.1.205). Catalysed by IMP dehydrogenase: B0E33_26720.
* Xanthosine 5'-phosphate <=> Xanthine. Xanthosine 5'-phosphate + Diphosphate <=> Xanthine + 5-Phospho-alpha-D-ribose 1-diphosphate (R02142, EC 2.4.2.22, 2.4.2.8). Catalysed by hypoxanthine phosphoribosyltransferase: B0E33_12685; xanthine phosphoribosyltransferase: B0E33_24075.
* Xanthosine 5'-phosphate <=> Xanthosine. Xanthosine 5'-phosphate + H2O <=> Xanthosine + Orthophosphate (R02719, EC 3.1.3.5). Catalysed by 5'/3'-nucleotidase: B0E33_26965; 5'-nucleotidase / UDP-sugar diphosphatase: B0E33_04025.
* Xanthosine <=> Xanthine. Xanthosine + Orthophosphate <=> Xanthine + alpha-D-Ribose 1-phosphate (R02297, EC 2.4.2.1). Catalysed by purine-nucleoside phosphorylase: B0E33_07930.
* Sulfate <=> Adenylyl sulfate. ATP + Sulfate <=> Diphosphate + Adenylyl sulfate (R00529, EC 2.7.7.4). Catalysed by bifunctional enzyme CysN/CysC: B0E33_03325; sulfate adenylyltransferase subunit 2: B0E33_03330.
* N-Acetylornithine <=> L-Ornithine. N-Acetylornithine + H2O <=> Acetate + L-Ornithine (R00669, EC 3.5.1.16). Catalysed by acetylornithine deacetylase: B0E33_04950, B0E33_11605, B0E33_20965, B0E33_26775.
* Ethanol <=> Acetaldehyde. Ethanol + NAD+ <=> Acetaldehyde + NADH + H+ (R00754, EC 1.1.1.1). Catalysed by S-(hydroxymethyl)glutathione dehydrogenase / alcohol dehydrogenase: B0E33_27790.
* 5-Phosphoribosylamine <=> 5-Phospho-alpha-D-ribose 1-diphosphate. 5-Phosphoribosylamine + Diphosphate + L-Glutamate <=> L-Glutamine + 5-Phospho-alpha-D-ribose 1-diphosphate + H2O (R01072, EC 2.4.2.14). Catalysed by amidophosphoribosyltransferase: B0E33_00715.
* L-Leucine <=> 4-Methyl-2-oxopentanoate. L-Leucine + H2O + NAD+ <=> 4-Methyl-2-oxopentanoate + Ammonia + NADH + H+ (R01088, EC 1.4.1.9). Catalysed by leucine dehydrogenase: B0E33_15860.
* L-Leucine <=> 4-Methyl-2-oxopentanoate. L-Leucine + 2-Oxoglutarate <=> 4-Methyl-2-oxopentanoate + L-Glutamate (R01090, EC 2.6.1.42). Catalysed by branched-chain amino acid aminotransferase: B0E33_19535, B0E33_23645.
* Butanoyl-CoA <=> Crotonoyl-CoA. Butanoyl-CoA + FAD <=> FADH2 + Crotonoyl-CoA (R01175, EC 1.3.8.7). Catalysed by acyl-CoA dehydrogenase: B0E33_04470, B0E33_09800, B0E33_10745, B0E33_20860, B0E33_22435.
* alpha-D-Glucose <=> beta-D-Glucose (R01602, EC 5.1.3.3). Catalysed by aldose 1-epimerase: B0E33_07665, B0E33_07875.
* beta-D-Glucose <=> beta-D-Glucose 6-phosphate. ATP + beta-D-Glucose <=> ADP + beta-D-Glucose 6-phosphate (R01600, EC 2.7.1.2). Catalysed by glucokinase: B0E33_07985, B0E33_11165.
* Apo-[acyl-carrier protein] <=> Acyl-carrier protein. CoA + Apo-[acyl-carrier protein] <=> Adenosine 3',5'-bisphosphate + Acyl-carrier protein (R01625, EC 2.7.8.7). Catalysed by holo-[acyl-carrier protein] synthase: B0E33_01905.
* alpha-D-Glucose <=> alpha-D-Glucose 6-phosphate. ATP + alpha-D-Glucose <=> ADP + alpha-D-Glucose 6-phosphate (R01786, EC 2.7.1.2). Catalysed by glucokinase: B0E33_07985, B0E33_11165.
* (S)-3-Hydroxybutanoyl-CoA <=> Acetoacetyl-CoA. (S)-3-Hydroxybutanoyl-CoA + NAD+ <=> Acetoacetyl-CoA + NADH + H+ (R01975, EC 1.1.1.35). Catalysed by 3-hydroxyacyl-CoA dehydrogenase / enoyl-CoA hydratase / 3-hydroxybutyryl-CoA epimerase: B0E33_05205.
* N-Acetylornithine <=> N-Acetyl-L-glutamate 5-semialdehyde. N-Acetylornithine + 2-Oxoglutarate <=> N-Acetyl-L-glutamate 5-semialdehyde + L-Glutamate (R02283, EC 2.6.1.11). Catalysed by acetylornithine/N-succinyldiaminopimelate aminotransferase: B0E33_05355.
* Bilirubin beta-diglucuronide <=> D-Urobilinogen. Bilirubin beta-diglucuronide + 2 H2O + 3 Reduced acceptor <=> D-Urobilinogen + 2 D-Glucuronate + 3 Acceptor (R04979, EC 3.2.1.31). Catalysed by beta-glucuronidase: B0E33_15445.
* Prunasin <=> Mandelonitrile. Prunasin + H2O <=> Mandelonitrile + D-Glucose (R02558, EC 3.2.1.21). Catalysed by beta-glucosidase: B0E33_21375.
* (R,R)-Butane-2,3-diol <=> (R)-Acetoin. (R,R)-Butane-2,3-diol + NAD+ <=> (R)-Acetoin + NADH + H+ (R02946, EC 1.1.1.4). Catalysed by meso-butanediol dehydrogenase / (S,S)-butanediol dehydrogenase / diacetyl reductase: B0E33_04875.
* Prunasin <=> Amygdalin. Prunasin + D-Glucose <=> Amygdalin + H2O (R02985, EC 3.2.1.21). Catalysed by beta-glucosidase: B0E33_21375.
* (S)-3-Hydroxybutanoyl-CoA <=> Crotonoyl-CoA. (S)-3-Hydroxybutanoyl-CoA <=> Crotonoyl-CoA + H2O (R03026, EC 4.2.1.150, 4.2.1.17). Catalysed by enoyl-CoA hydratase: B0E33_09695; short-chain-enoyl-CoA hydratase: B0E33_09825, B0E33_14675, B0E33_20180; 3-hydroxyacyl-CoA dehydrogenase / enoyl-CoA hydratase / 3-hydroxybutyryl-CoA epimerase: B0E33_05205.
* (S)-2-Methylbutanoyl-CoA <=> 2-Methylbut-2-enoyl-CoA. (S)-2-Methylbutanoyl-CoA + Acceptor <=> 2-Methylbut-2-enoyl-CoA + Reduced acceptor (R03172, EC 1.3.8.7). Catalysed by acyl-CoA dehydrogenase: B0E33_04470, B0E33_09800, B0E33_10745, B0E33_20860, B0E33_22435.
* (S,S)-Butane-2,3-diol <=> (S)-Acetoin. (S,S)-Butane-2,3-diol + NAD+ <=> (S)-Acetoin + NADH + H+ (R03707, EC 1.1.1.76). Catalysed by meso-butanediol dehydrogenase / (S,S)-butanediol dehydrogenase / diacetyl reductase: B0E33_04875; meso-butanediol dehydrogenase / (S,S)-butanediol dehydrogenase / diacetyl reductase: B0E33_03195.
* 5-Phosphoribosylamine <=> 5'-Phosphoribosylglycinamide. ATP + 5-Phosphoribosylamine + Glycine <=> ADP + Orthophosphate + 5'-Phosphoribosylglycinamide (R04144, EC 6.3.4.13). Catalysed by phosphoribosylamine---glycine ligase: B0E33_06485.
* 5'-Phosphoribosylglycinamide <=> 5'-Phosphoribosyl-N-formylglycinamide. 10-Formyltetrahydrofolate + 5'-Phosphoribosylglycinamide <=> Tetrahydrofolate + 5'-Phosphoribosyl-N-formylglycinamide (R04325, EC 2.1.2.2). Catalysed by phosphoribosylglycinamide formyltransferase 1: B0E33_00405.
* 5'-Phosphoribosyl-N-formylglycinamide <=> 2-(Formamido)-N1-(5'-phosphoribosyl)acetamidine. ATP + 5'-Phosphoribosyl-N-formylglycinamide + L-Glutamine + H2O <=> ADP + Orthophosphate + 2-(Formamido)-N1-(5'-phosphoribosyl)acetamidine + L-Glutamate (R04463, EC 6.3.5.3). Catalysed by phosphoribosylformylglycinamidine synthase subunit PurS: B0E33_23140; phosphoribosylformylglycinamidine synthase subunit PurQ / glutaminase: B0E33_23130; phosphoribosylformylglycinamidine synthase subunit PurL: B0E33_23080.
* 2-(Formamido)-N1-(5'-phosphoribosyl)acetamidine <=> Aminoimidazole ribotide. ATP + 2-(Formamido)-N1-(5'-phosphoribosyl)acetamidine <=> ADP + Orthophosphate + Aminoimidazole ribotide (R04208, EC 6.3.3.1). Catalysed by phosphoribosylformylglycinamidine cyclo-ligase: B0E33_00400.
* Aminoimidazole ribotide <=> 5-Carboxyamino-1-(5-phospho-D-ribosyl)imidazole. ATP + Aminoimidazole ribotide + HCO3- <=> ADP + Orthophosphate + 5-Carboxyamino-1-(5-phospho-D-ribosyl)imidazole (R07404, EC 6.3.4.18). Catalysed by 5-(carboxyamino)imidazole ribonucleotide synthase: B0E33_16190.
* 5-Carboxyamino-1-(5-phospho-D-ribosyl)imidazole <=> 1-(5-Phospho-D-ribosyl)-5-amino-4-imidazolecarboxylate (R07405, EC 5.4.99.18). Catalysed by 5-(carboxyamino)imidazole ribonucleotide mutase: B0E33_16195.
* 1-(5-Phospho-D-ribosyl)-5-amino-4-imidazolecarboxylate <=> 1-(5'-Phosphoribosyl)-5-amino-4-(N-succinocarboxamide)-imidazole. ATP + 1-(5-Phospho-D-ribosyl)-5-amino-4-imidazolecarboxylate + L-Aspartate <=> ADP + Orthophosphate + 1-(5'-Phosphoribosyl)-5-amino-4-(N-succinocarboxamide)-imidazole (R04591, EC 6.3.2.6). Catalysed by phosphoribosylaminoimidazole-succinocarboxamide synthase: B0E33_23150.
* 1-(5'-Phosphoribosyl)-5-amino-4-(N-succinocarboxamide)-imidazole <=> 1-(5'-Phosphoribosyl)-5-amino-4-imidazolecarboxamide. 1-(5'-Phosphoribosyl)-5-amino-4-(N-succinocarboxamide)-imidazole <=> Fumarate + 1-(5'-Phosphoribosyl)-5-amino-4-imidazolecarboxamide (R04559, EC 4.3.2.2). Catalysed by adenylosuccinate lyase: B0E33_23190.
* 1-(5'-Phosphoribosyl)-5-amino-4-imidazolecarboxamide <=> 1-(5'-Phosphoribosyl)-5-formamido-4-imidazolecarboxamide. 10-Formyltetrahydrofolate + 1-(5'-Phosphoribosyl)-5-amino-4-imidazolecarboxamide <=> Tetrahydrofolate + 1-(5'-Phosphoribosyl)-5-formamido-4-imidazolecarboxamide (R04560, EC 2.1.2.3). Catalysed by phosphoribosylaminoimidazolecarboxamide formyltransferase / IMP cyclohydrolase: B0E33_12830.
* (2S,3S)-3-Hydroxy-2-methylbutanoyl-CoA <=> 2-Methylacetoacetyl-CoA. (2S,3S)-3-Hydroxy-2-methylbutanoyl-CoA + NAD+ <=> 2-Methylacetoacetyl-CoA + NADH + H+ (R04203, EC 1.1.1.35). Catalysed by 3-hydroxyacyl-CoA dehydrogenase / enoyl-CoA hydratase / 3-hydroxybutyryl-CoA epimerase: B0E33_05205.
* (2S,3S)-3-Hydroxy-2-methylbutanoyl-CoA <=> 2-Methylbut-2-enoyl-CoA. (2S,3S)-3-Hydroxy-2-methylbutanoyl-CoA <=> 2-Methylbut-2-enoyl-CoA + H2O (R04204, EC 4.2.1.17). Catalysed by enoyl-CoA hydratase: B0E33_09695; 3-hydroxyacyl-CoA dehydrogenase / enoyl-CoA hydratase / 3-hydroxybutyryl-CoA epimerase: B0E33_05205.
* 2-Octaprenyl-6-methoxy-1,4-benzoquinone <=> 2-Octaprenyl-3-methyl-6-methoxy-1,4-benzoquinone. 2-Octaprenyl-6-methoxy-1,4-benzoquinone + S-Adenosyl-L-methionine <=> 2-Octaprenyl-3-methyl-6-methoxy-1,4-benzoquinone + S-Adenosyl-L-homocysteine (R04990). Catalysed by demethylmenaquinone methyltransferase / 2-methoxy-6-polyprenyl-1,4-benzoquinol methylase: B0E33_09685.
* 2-Octaprenyl-3-methyl-5-hydroxy-6-methoxy-1,4-benzoquinone <=> Ubiquinone-8. 2-Octaprenyl-3-methyl-5-hydroxy-6-methoxy-1,4-benzoquinone + S-Adenosyl-L-methionine <=> Ubiquinone-8 + S-Adenosyl-L-homocysteine (R05614, EC 2.1.1.64). Catalysed by 2-polyprenyl-6-hydroxyphenyl methylase / 3-demethylubiquinone-9 3-methyltransferase: B0E33_14935.
* Lathosterol <=> 7-Dehydrocholesterol. Lathosterol + 2 Ferrocytochrome b5 + Oxygen + 2 H+ <=> 7-Dehydrocholesterol + 2 Ferricytochrome b5 + 2 H2O (R07215, EC 1.14.19.20). Catalysed by Delta7-sterol 5-desaturase: B0E33_24755.
* meso-2,3-Butanediol <=> (R)-Acetoin. meso-2,3-Butanediol + NAD+ <=> (R)-Acetoin + NADH + H+ (R10505, EC 1.1.1.-). Catalysed by meso-butanediol dehydrogenase / (S,S)-butanediol dehydrogenase / diacetyl reductase: B0E33_04875; meso-butanediol dehydrogenase / (S,S)-butanediol dehydrogenase / diacetyl reductase: B0E33_03195.
* UDP-glucose <=> D-Glucose 1-phosphate. UTP + D-Glucose 1-phosphate <=> Diphosphate + UDP-glucose (R00289, EC 2.7.7.9). Catalysed by UTP--glucose-1-phosphate uridylyltransferase: B0E33_26620.
* D-Fructose <=> D-Fructose 6-phosphate. ATP + D-Fructose <=> ADP + D-Fructose 6-phosphate (R00760, EC 2.7.1.4). Catalysed by fructokinase: B0E33_00050, B0E33_21850.
* Sucrose 6'-phosphate <=> Sucrose. Sucrose 6'-phosphate + H2O <=> Sucrose + Orthophosphate (R00805, EC 3.1.3.24). Catalysed by sucrose-6-phosphatase: B0E33_03125.
* Sucrose <=> D-Fructose. Sucrose + H2O <=> D-Fructose + D-Glucose (R00801, EC 3.2.1.20, 3.2.1.26). Catalysed by alpha-glucosidase: B0E33_07325, B0E33_15425; beta-fructofuranosidase: B0E33_03130.
* Links UDP-glucose and UDP-6-sulfoquinovose. UDP-glucose + Sulfite <=> UDP-6-sulfoquinovose + H2O (R05775, EC 3.13.1.1). Catalysed by UDP-sulfoquinovose synthase: B0E33_24880.
* Prephytoene diphosphate <=> all-trans-Phytoene + Diphosphate (R07270, EC 2.5.1.32). Catalysed by 15-cis-phytoene synthase: B0E33_26925.
* Episterol + 2 Ferrocytochrome b5 + Oxygen + 2 H+ <=> 5,7,24(28)-Ergostatrienol + 2 Ferricytochrome b5 + 2 H2O (R07505). Catalysed by Delta7-sterol 5-desaturase: B0E33_24755.
* Enzyme N6-(dihydrolipoyl)lysine + NAD+ <=> Enzyme N6-(lipoyl)lysine + NADH + H+ (R07618, EC 1.8.1.4). Catalysed by dihydrolipoyl dehydrogenase: B0E33_09030, B0E33_26200.

## Other genes on the map
* B0E33_23960: pyruvate, phosphate dikinase [K01006; EC 2.7.9.1]
* B0E33_01745: phosphate acyltransferase [K03621; EC 2.3.1.274]
* B0E33_10955: hypothetical protein [K21162]
* B0E33_29470: hypothetical protein [K24843]

The pathway described above: Biosynthesis of secondary metabolites - Roseibium algicola
KEGG pathway lagg01110

## Modules complete in this genome
* Valine/isoleucine biosynthesis, pyruvate => valine / 2-oxobutanoate => isoleucine (M00019)
* Cysteine biosynthesis, serine => cysteine (M00021)
* Shikimate pathway, phosphoenolpyruvate + erythrose-4P => chorismate (M00022)
* Tryptophan biosynthesis, chorismate => tryptophan (M00023)
* Histidine biosynthesis, PRPP => histidine (M00026)
* Threonine biosynthesis, aspartate => homoserine => threonine (M00018)
* Leucine biosynthesis, 2-oxoisovalerate => 2-oxoisocaproate (M00432)
* dTDP-L-Rha biosynthesis, Glc-1P => dTDP-L-Rha (M00793)
